Phospholipid Biosynthesis CL(18:1(9Z)/17:0cycw7/17:0cycw7/18:1(9Z)) (SMP0650658)

Organism: Pseudomonas aeruginosa
Category: Metabolite Pathway / Metabolic
Propagated by homology from SMP0001659

Summary
Phospholipids are membrane components in E. coli. The major phospholipids of E. coli are phosphatidylethanolamine, phosphatidylglycerol, and cardiolipin. All phospholipids contain sn-glycerol-3-phosphate esterified with fatty acids at the sn-1 and sn-2 positions. The reaction starts from a glycerone phosphate (dihydroxyacetone phosphate) produced in glycolysis. The glycerone phosphate is transformed into an sn-glycerol 3-phosphate (glycerol 3 phosphate) by NADPH-driven glycerol-3-phosphate dehydrogenase. sn-Glycerol 3-phosphate is transformed to a 1-acyl-sn-glycerol 3-phosphate (lysophosphatidic acid). This can be achieved by an sn-glycerol-3-phosphate acyltransferase that interacts either with a long-chain acyl-CoA or with an acyl-[acp]. The 1-acyl-sn-glycerol 3-phosphate is transformed into a 1,2-diacyl-sn-glycerol 3-phosphate (phosphatidic acid) through a 1-acylglycerol-3-phosphate O-acyltransferase. This compound is then converted into a CPD-diacylglycerol through a CTP phosphatidate cytididyltransferase. CPD-diacylglycerol can be transformed either into an L-1-phosphatidylserine or an L-1-phosphatidylglycerol-phosphate through a phosphatidylserine synthase or a phosphatidylglycerophosphate synthase, respectively. The L-1-phosphatidylserine transforms into L-1-phosphatidylethanolamine through a phosphatidylserine decarboxylase. On the other hand, L-1-phosphatidylglycerol-phosphate gets transformed into an L-1-phosphatidyl-glycerol through a phosphatidylglycerophosphatase. These 2 products combine to produce a cardiolipin and an ethanolamine. The L-1 phosphatidyl-glycerol can also interact with cardiolipin synthase resulting in a glycerol and a cardiolipin.